Flavonoid, isoflavonoid, and polyphenol metabolism in Salmonella enterica subsp enterica serovar Paratyphi A str ATCC 9150
Subsystem of AGORA2 Salmonella enterica subsp enterica serovar Paratyphi A str ATCC 9150, a genome-scale metabolic model of Salmonella enterica subsp enterica serovar Paratyphi A str ATCC 9150, version 2.01. It holds 23 reactions and 20 genes.

- S-Adenosyl-L-methionine + zymosterol ⇌ S-Adenosyl-L-homocysteine + Fecosterol + H+ in the cytosol. S-Adenosyl-L-methionine:zymosterol C-methyltransferase, encoded by WP_000816247.1 or SEEPA511_RS04345.
- S-Adenosyl-L-methionine + Cycloartenol ⇌ 24-Methylenecycloartanol + S-Adenosyl-L-homocysteine + H+ in the cytosol. S-Adenosyl-L-methionine: Cycloartenol Methyltransferase, encoded by WP_000816247.1 or SEEPA511_RS04345.
- Protein N6,N6-dimethyl-L-lysine + S-Adenosyl-L-methionine ⇌ Protein N6,N6,N6-trimethyl-L-lysine + S-Adenosyl-L-homocysteine in the cytosol. S-Adenosyl-L-methionine:cytochrome-c-L-lysine N6-methyltransferase, encoded by SEEPA511_RS16275.
- S-Adenosyl-L-methionine + Calmodulin L-lysine ⇌ S-Adenosyl-L-homocysteine + Calmodulin N6-methyl-L-lysine + H+ in the cytosol. S-Adenosyl-L-methionine:calmodulin-L-lysine N6-methyltransferase, encoded by SEEPA511_RS16275.
- 16-Methoxy-2,3-dihydro-3-hydroxytabersonine + S-Adenosyl-L-methionine ⇌ S-Adenosyl-L-homocysteine + Deacetoxyvindoline + H+ in the cytosol. S-adenosyl-L-methionine:16-methoxy-2,3-dihydro-3-hydroxytabersonine N-methyltransferase, encoded by SEEPA511_RS18350 or WP_000805487.1.
- S-Adenosyl-L-methionine + Apigenin ⇌ Acacetin + S-Adenosyl-L-homocysteine + H+ in the cytosol. S-Adenosyl-L-methionine:5,7,4-trihydroxyflavone 4-O-methyltransferase, encoded by SEEPA511_RS11840 or WP_000098872.1.
- Caffeoyl-CoA + Pelargonidin 3,5-di-beta-D-glucoside ⇌ CoA + H+ + Pelargonidin 3-glucoside 5-caffeoylglucoside in the cytosol. hydroxycinnamoyl-CoA:anthocyanidin 3,5-diglucoside 5-O-glucoside-6-O-hydroxycinnamoyltransferase, encoded by SEEPA511_RS23155.
- Caffeoyl-CoA + Delphinidin 3,5-diglucoside ⇌ CoA + Delphinidin 3-glucoside 5-caffoyl-glucoside + H+ in the cytosol. hydroxycinnamoyl-CoA:anthocyanidin 3,5-diglucoside 5-O-glucoside-6-O-hydroxycinnamoyltransferase, encoded by SEEPA511_RS23155.
- 4-coumaroyl-CoA(4-) + Pelargonidin 3,5-di-beta-D-glucoside ⇌ Pelargonidin 3-O-beta-D-glucoside 5-O-(6-coumaroyl-beta-D-glucoside) + CoA in the cytosol. hydroxycinnamoyl-CoA:anthocyanidin 3,5-diglucoside 5-O-glucoside-6-O-hydroxycinnamoyltransferase, encoded by SEEPA511_RS23155.
- 4-coumaroyl-CoA(4-) + Delphinidin 3,5-diglucoside ⇌ Delphinidin 3-O-beta-D-glucoside 5-O-(6-coumaroyl-beta-D-glucoside) + CoA in the cytosol. hydroxycinnamoyl-CoA:anthocyanidin 3,5-diglucoside 5-O-glucoside-6-O-hydroxycinnamoyltransferase, encoded by SEEPA511_RS23155.
- Caffeoyl-CoA + Cyanin ⇌ Cyanidin 3-glucoside 5-caffeoylglucoside + CoA + H+ in the cytosol. hydroxycinnamoyl-CoA:anthocyanidin 3,5-diglucoside 5-O-glucoside-6-O-hydroxycinnamoyltransferase, encoded by SEEPA511_RS23155.
- 4-coumaroyl-CoA(4-) + Cyanin ⇌ Cyanidin 3-O-beta-D-glucoside 5-O-(6-coumaroyl-beta-D-glucoside) + CoA in the cytosol. hydroxycinnamoyl-CoA:anthocyanidin 3,5-diglucoside 5-O-glucoside-6-O-hydroxycinnamoyltransferase, encoded by SEEPA511_RS23155.
- Kievitone hydrate ⇌ H2O + Kievitone in the cytosol. Kievitone-hydrate hydro-lyase, encoded by SEEPA511_RS13250.
- 4-Methylumbelliferyl acetate + H2O ⇌ Acetate + H+ + Hymecromone in the cytosol. 4-Methylumbelliferyl-acetate acylhydrolase, encoded by SEEPA511_RS07250 or WP_000801778.1.
- anthranilate + Malonyl-CoA ⇌ CoA + N-Malonylanthranilate in the cytosol. Malonyl-CoA:anthranilate N-malonyltransferase, encoded by WP_001186673.1 or SEEPA511_RS18190.
- NAD+ + (R)-Mandelate ⇌ Benzoylformate + H+ + NADH in the cytosol. (R)-mandelate:NAD+ 2-oxidoreductase, encoded by SEEPA511_RS01555 or WP_000799940.1 or WP_001289141.1.
- O2 + Quercetin ⇌ 2-Protocatechoylphloroglucinolcarboxylate + carbon monoxide in the cytosol. quercetin:oxygen 2,3-oxidoreductase (decyclizing), encoded by WP_000639787.1.
- H2O + NAD+ + (R)-(+)-Citronellal ⇌ Citronellate + 2 H+ + NADH in the cytosol. (R)-(+)-Citronellal:NAD+ Oxidoreductase, encoded by SEEPA511_RS01555 or WP_000799940.1 or WP_001289141.1.
- H2O + NAD+ + (S)-3,7-Dimethyloct-6-enal ⇌ Citronellate + 2 H+ + NADH in the cytosol. (S)-(-)-Citronellal:NAD+ Oxidoreductase, encoded by SEEPA511_RS01555 or WP_001289141.1 or WP_000799940.1.
- H+ + 2 O2 + (S)-Tetrahydroberberine → Berberine + 2 Hydrogen peroxide in the cytosol. (S)-Tetrahydroberberine:oxigen oxidoreductase, encoded by WP_000291723.1.
- H+ + Isocorypalmine + 2 O2 → Columbamine + 2 Hydrogen peroxide in the cytosol. (S)-Tetrahydrocolumbamine:oxigen oxidoreductase, encoded by WP_000291723.1.
- Violaxanthin ⇌ Neoxanthin in the cytosol. violaxanthin-neoxanthin isomerase (epoxide-opening), encoded by SEEPA511_RS08580 or SEEPA511_RS19395.
- 9-cis-Neoxanthin ⇌ 9-cis-Violaxanthin in the cytosol. violaxanthin-neoxanthin isomerase (epoxide-opening), encoded by SEEPA511_RS19395 or SEEPA511_RS08580.

Genes: WP_000816247.1, SEEPA511_RS04345, SEEPA511_RS16275, SEEPA511_RS23155, SEEPA511_RS13250, SEEPA511_RS07250, WP_000801778.1, WP_001186673.1, SEEPA511_RS18190, SEEPA511_RS18350, WP_000805487.1, SEEPA511_RS01555, WP_000799940.1, WP_001289141.1, WP_000639787.1, SEEPA511_RS11840, WP_000098872.1, WP_000291723.1, SEEPA511_RS08580, SEEPA511_RS19395